Pathway: Bacterial secretion system - Chlamydia trachomatis G/9768
KEGG pathway ctw03070
Organism: Chlamydia trachomatis G/9768 (Prokaryotes > Bacteria > Chlamydiota > Chlamydia)
Derived from the reference map by orthology, which does not show that the pathway is active here.
Class: Environmental Information Processing > Membrane transport

Gram-negative bacteria secrete a wide range of proteins whose functions include biogenesis of organelles, such as pilli and flagella, nutrient acquisition, virulence, and efflux of drugs and other toxins. Six distinct secretion systems have been shown to mediate protein export through the inner and outer membranes of Gram-negative bacteria. These pathways are highly conserved throughout the Gram-negative bacterial species. In Gram-positive bacteria, secreted proteins are commonly translocated across the single membrane by the Sec pathway or the two-arginine (Tat) pathway.

Genes
  G9768_03535: hypothetical protein [K04056]
  G9768_03555: Yop proteins translocation protein C/general secretion pathway protein [K03219]
  G9768_00460: low calcium response E [K04058]
  G9768_02935: type III secretion system protein, membrane component [K03222]
  G9768_02955: type III secretion system protein [K03226]
  G9768_02960: type III secretion system, membrane protein [K03227]
  G9768_02965: type III secretion system, membrane protein [K03228]
  G9768_00470: type III secretion system protein [K03229]
  G9768_00465: low calcium response protein D (predicted to be part of the TTSS apparatus) [K03230]
  G9768_03530: type III secretion system ATPase [K03224; EC 7.4.2.8]
  G9768_02950: type III secretion system protein [K03223]
  G9768_03005: general secretion pathway protein D [K02453]
  G9768_02995: general secretion pathway protein F [K02455]
  G9768_03000: general secretion pathway protein E [K02454; EC 7.4.2.8]
  G9768_02335: bifunctional preprotein translocase subunit SecD/SecF [K12257]
  secE (G9768_01640): preprotein translocase subunit SecE [K03073]
  secG (G9768_01810): preprotein translocase subunit SecG [K03075]
  secY (G9768_02680): preprotein translocase subunit SecY [K03076]
  yajC (G9768_03925): preprotein translocase subunit YajC [K03210]
  G9768_01290: putative inner membrane protein translocase component YidC [K03217]
  secA (G9768_03710): preprotein translocase subunit SecA [K03070; EC 7.4.2.8]
  G9768_04360: Cell Division Protein [K03110]
  G9768_00135: signal recognition particle, subunit FFH/SRP54 [K03106; EC 3.6.5.4]
